. (ModelSEED/MicrobiomeNotebooks): Taurine and hypotaurine metabolism
Organism: Desulfovibrio piger ATCC 29098
4 reactions and 2 genes.
The model file names no subsystems; reactions are grouped by the subsystem or pathway that their identifiers have in BiGG, VMH, KEGG or MetaCyc, so a group may be only a fragment of its pathway.

reaction | equation | compartment | EC | gene rule | PMID
rxn00225_c0: ATP:acetate phosphotransferase | ATP + Acetate <-> ADP + Acetylphosphate | cytosol | 2.7.2.1, 2.7.2.15 | OLCEDN_09905 | -
rxn00173_c0: acetyl-CoA:phosphate acetyltransferase | Phosphate + Acetyl-CoA <-> CoA + Acetylphosphate | cytosol | 2.3.1.8 | OLCEDN_09900 | -
rxn01231_c0: 3-Sulfo-L-alanine carboxy-lyase (taurine-forming) | H+ + L-Cysteate -> CO2 + Taurine | cytosol | 4.1.1.-, 4.1.1.15, 4.1.1.29 | - | -
rxn01234_c0: Taurine:ferricytochrome-c oxidoreductase (deaminating) | Taurine + H2O + 2 Cytochrome c3+ -> NH3 + 2 H+ + 2 Cytochrome c2+ + Sulfoacetaldehyde | cytosol | 1.4.2.- | - | -